Cardiolipin Biosynthesis CL(20:1(11Z)/20:1(11Z)/22:0/22:1(13Z)) (SMP0099989, PW101012)

Organism: Drosophila melanogaster
Category: Metabolite Pathway / Metabolic

Summary
Cardiolipin (CL) is an important component of the inner mitochondrial membrane where it constitutes about 20% of the total lipid composition. It is essential for the optimal function of numerous enzymes that are involved in mitochondrial energy metabolism (Wikipedia). Cardiolipin biosynthesis occurs mainly in the mitochondria, but there also exists an alternative synthesis route for CDP-diacylglycerol that takes place in the endoplasmic reticulum. This second route may supplement this pathway. All membrane-localized enzymes are coloured dark green in the image. First, dihydroxyacetone phosphate (or glycerone phosphate) from glycolysis is used by the cytosolic enzyme glycerol-3-phosphate dehydrogenase [NAD(+)] to synthesize sn-glycerol 3-phosphate. Second, the mitochondrial outer membrane enzyme glycerol-3-phosphate acyltransferase esterifies an acyl-group to the sn-1 position of sn-glycerol 3-phosphate to form 1-acyl-sn-glycerol 3-phosphate (lysophosphatidic acid or LPA). Third, the enzyme 1-acyl-sn-glycerol-3-phosphate acyltransferase converts LPA into phosphatidic acid (PA or 1,2-diacyl-sn-glycerol 3-phosphate) by esterifying an acyl-group to the sn-2 position of the glycerol backbone. PA is then transferred to the inner mitochondrial membrane to continue cardiolipin synthesis. Fourth, magnesium-dependent phosphatidate cytidylyltransferase catalyzes the conversion of PA into CDP-diacylglycerol. Fifth, CDP-diacylglycerol--glycerol-3-phosphate 3-phosphatidyltransferase synthesizes phosphatidylglycerophosphate (PGP). Sixth, phosphatidylglycerophosphatase and protein-tyrosine phosphatase dephosphorylates PGP to form phosphatidylglycerol (PG). Last, cardiolipin synthase catalyzes the synthesis of cardiolipin by transferring a phosphatidyl group from a second CDP-diacylglycerol to PG. It requires a divalent metal cation cofactor.

Proteins
Phosphatidate cytidylyltransferase (CdsA-RA, B6IDT4); BcDNA.GH07066 (mino, Q9Y137); 1-acyl-sn-glycerol-3-phosphate acyltransferase (Agpat1, Q9VYJ4); Glycerol-3-phosphate dehydrogenase [NAD(+)], cytoplasmic (Gpdh, Q9VML0); CDP-diacylglycerol--glycerol-3-phosphate 3-phosphatidyltransferase (PL D, Q9VE36); Phosphatidylglycerophosphatase and protein-tyrosine phosphatase 1 (PTPMT1, Q9VCI6); Probable cardiolipin synthase (CMP-forming) (CLS, Q9VBN4)

Metabolites
CDP-DG(20:1(11Z)/20:1(11Z)); CDP-DG(22:0/22:1(13Z)); CL(20:1(11Z)/20:1(11Z)/22:0/22:1(13Z)); Coenzyme A; Cytidine monophosphate; Cytidine triphosphate; Dihydroxyacetone phosphate; Glycerol 3-phosphate; Gondoyl-CoA; Hydrogen Ion; LPA(20:1(11Z)/0:0); NAD; NADH; PA(20:1(11Z)/20:1(11Z)); PG(20:1(11Z)/20:1(11Z)); PGP(20:1(11Z)/20:1(11Z)); Phosphate; Pyrophosphate; Water

Reactions
1. NADH + Dihydroxyacetone phosphate + Hydrogen Ion => NAD + Glycerol 3-phosphate; catalysed by Glycerol-3-phosphate dehydrogenase [NAD(+)], cytoplasmic (Gpdh)
2. Gondoyl-CoA + Glycerol 3-phosphate => Coenzyme A + LPA(20:1(11Z)/0:0); catalysed by BcDNA.GH07066 (mino)
3. Gondoyl-CoA + LPA(20:1(11Z)/0:0) => Coenzyme A + PA(20:1(11Z)/20:1(11Z)); catalysed by 1-acyl-sn-glycerol-3-phosphate acyltransferase (Agpat1)
4. Transport: PA(20:1(11Z)/20:1(11Z)) [Mitochondrial Outer Membrane] => PA(20:1(11Z)/20:1(11Z)) [Mitochondrial Inner Membrane]
5. Cytidine triphosphate + PA(20:1(11Z)/20:1(11Z)) => CDP-DG(20:1(11Z)/20:1(11Z)) + Pyrophosphate; catalysed by Phosphatidate cytidylyltransferase (CdsA-RA); EC 2.7.7.41
6. CDP-DG(20:1(11Z)/20:1(11Z)) + Glycerol 3-phosphate => Cytidine monophosphate + PGP(20:1(11Z)/20:1(11Z)); catalysed by CDP-diacylglycerol--glycerol-3-phosphate 3-phosphatidyltransferase (PL D); EC 2.7.8.5
7. Water + PGP(20:1(11Z)/20:1(11Z)) => PG(20:1(11Z)/20:1(11Z)) + Phosphate; catalysed by Phosphatidylglycerophosphatase and protein-tyrosine phosphatase 1 (PTPMT1)
8. PG(20:1(11Z)/20:1(11Z)) + CDP-DG(22:0/22:1(13Z)) => Cytidine monophosphate + CL(20:1(11Z)/20:1(11Z)/22:0/22:1(13Z)); catalysed by Probable cardiolipin synthase (CMP-forming) (CLS)

Linked pathways
Glycolysis via Dihydroxyacetone phosphate

References
PMID 21676256, PMID 22409430, PMID 21985965, PMID 10731132, PMID 12537568, PMID 12537572